1496.3077.PATRIC.KEGGprot.bhi (csbl/cdifficile_diet_interactions), a genome-scale metabolic model of an organism or community that the file does not name: subsystems with one or two reactions
The model file names no subsystems; reactions are grouped by the subsystem or pathway that their identifiers have in BiGG, VMH, KEGG or MetaCyc, so a group may be only a fragment of its pathway.
Gene identifiers with a prefix, such as cdf:CD630_10590, appear to be sequence matches in KEGG and can belong to other species.

- Butyryl-CoA + Acetyl-CoA ⇌ 3-Oxohexanoyl-CoA + CoA in the cytosol. Acetyl-Coa C-Acyltransferase, Putative / 3-Ketoacyl-Coa Thiolase, Putative (EC 2.3.1.16, 2.3.1.9), encoded by cdf:CD630_10590 or cdf:CD630_29700 or cdc:CD196_2517.
- Palmitoyl-CoA + H2O → Palmitate + CoA + H+ in the cytosol. Palmitoyl-Coa Deacylase (EC 3.1.2.2, 3.1.2.22), encoded by rst:ATY39_10555 or hhy:Halhy_3688.
Subsystem: Fatty acid elongation

- N-(6-Aminohexanoyl)-6-aminohexanoate + H2O ⇌ 2 Epsilcapramine in the cytosol. N-(6-Aminohexanoyl)-6-aminohexanoate amidohydrolase (EC 3.5.1.46), encoded by arr:ARUE_c40930.
Subsystem: nylon-6 oligomer degradation

- H2CO3 + H+ ⇌ H2O + CO2 in the cytosol. Carbonic acid hydro-lyase (EC 4.2.1.1), encoded by aza:AZKH_0511 or cdf:CD630_22130.
Subsystem: cyanate degradation

- Aminofructose 6-phosphate + ribose-5-phosphate ⇌ Iminoerythrose 4-phosphate + Sedoheptulose7-phosphate in the cytosol. 1-deoxy-1-imino-D-erythrose 4-phosphate synthase (EC 2.2.1.1), encoded by rfa:A3L23_04943 or cdf:CD630_34600 or cdf:CD630_34590 or apv:Apar_0129 or cdf:CD630_23220 or cdf:CD630_23210.
Subsystem: Biosynthesis of ansamycins

- D-fructose-6-phosphate + Glyceraldehyde3-phosphate ⇌ D-Erythrose4-phosphate + D-Xylulose5-phosphate in the cytosol. Transketolase, Putative (EC 2.2.1.1), encoded by rfa:A3L23_04943 or cdf:CD630_34600 or cdf:CD630_34590 or apv:Apar_0129 or cdf:CD630_23220 or cdf:CD630_23210.
- Glycerone-phosphate + D-Erythrose4-phosphate ⇌ Sedoheptulose 1,7-bisphosphate in the cytosol. Sedoheptulose 1,7-Bisphosphate D-Glyceraldehyde-3-Phosphate-Lyase (EC 4.1.2.-, 4.1.2.13), encoded by cdf:CD630_31350 or cdc:CD196_0388.
Subsystem: Carbon fixation in photosynthetic organisms

- NADPH + FMN + H+ ⇌ FMNH2 + NADP in the cytosol. FMN reductase (EC 1.5.1.-, 1.5.1.29, 1.5.1.38), encoded by vne:CFK40_14795 or fpa:FPR_06350 or bay:RBAM_004110.
- NAD + FMNH2 ⇌ NADH + FMN + H+ in the cytosol. FMNH2:NAD+ oxidoreductase (EC 1.5.1.-, 1.5.1.29, 1.5.1.39), encoded by fpa:FPR_06350 or bay:RBAM_004110.
Subsystem: Butirosin and neomycin biosynthesis

- Undecaprenylphosphate + UDP-N-acetylglucosamine ⇌ Undecaprenyl diphospho N-acetyl-glucosamine + UMP in the cytosol. Udp-N-Acetyl-D-Glucosamine:Undecaprenyl-Phosphate N-Acetyl-D-Glucosamine Phosphotransferase (EC 2.7.8.33), encoded by pdc:CDIF630_01367.
Subsystem: enterobacterial common antigen biosynthesis

- (E)-Cinnamoyl-CoA + PLCT ⇌ (R)-Phenyllactyl-CoA + H+ + (E)-Cinnamate in the cytosol. (E)-cinnamoyl-CoA:(R)-phenyllactate CoA-transferase (EC 2.8.3.17), encoded by cby:CLM_3725 or piv:NCTC13079_00074.
Subsystem: Tropane, piperidine and pyridine alkaloid biosynthesis

- H2O + H+ + 5-Methylthioadenosine ⇌ 5'-Deoxy-5'-methylthioinosine + NH3 in the cytosol. S-Methyl-5'-Thioadenosine Amidohydrolase (EC 3.5.4.31), encoded by abao:BEQ56_08585 or barc:AOA65_0527 or cdf:CD630_27050 or cdf:CD630_20890 or cdf:CD630_20820.
Subsystem: S-methyl-5'-thioadenosine degradation III

- D-Ribulose5-phosphate ⇌ D-Arabinose5-phosphate in the cytosol. D-Arabinose-5-Phosphate Aldose-Ketose-Isomerase (EC 5.3.1.13), encoded by pdc:CDIF630_03312 or ncb:C0V82_16690 or pdc:CDIF630_03951.
Subsystem: superpathway of (Kdo)2-lipid A biosynthesis

- NAD + CoA + Pyruvate ⇌ NADH + CO2 + Acetyl-CoA in the cytosol. Pyruvate Dehydrogenase (EC 1.2.1.-, 1.2.1.M10, 1.2.4.1), encoded by cdf:CD630_07230 or lgo:JCM16774_1759 or scp:HMPREF0833_10513 or cdc:CD196_0040 or cdf:CD630_00380.
Subsystem: pyruvate fermentation to acetate and lactate I

- NAD + CoA + 2-Oxoglutarate ⇌ NADH + CO2 + Succinyl-CoA in the cytosol. 2-Oxoglutarate dehydrogenase complex (EC 1.2.1.M9, 1.2.4.2, 1.8.1.4), encoded by cdf:CD630_07230 or cdc:CD196_0040.
Subsystem: superpathway of cytosolic glycolysis (plants), pyruvate dehydrogenase and TCA cycle

- 2-Hydroxy-5-methyl-cis,cis-muconic semialdehyde + H2O → 2-Hydroxy-cis-hex-2,4-dienoate + Formate + H+ in the cytosol. 2-Hydroxy-5-methyl-cis,cis-muconic-semialdehyde formylhydrolase (EC 3.7.1.9), encoded by pnp:IJ22_48610.
Subsystem: Xylene degradation

- 3-Hydroxybutanoyl-CoA + NADP ⇌ NADPH + H+ + Acetoacetyl-CoA in the cytosol. (S)-3-Hydroxybutanoyl-CoA:NADP+ oxidoreductase (EC 1.1.1.157, 1.1.1.36), encoded by cdf:CD630_10580.
Subsystem: acetyl-CoA fermentation to butanoate II

- Molybdopterin + ATP ⇌ 5'-O-{[({[(5aR,8R,9aR)-2-amino-4-oxo-6-sulfanyl-7-sulfido-3,5,5a,8,9a,10-hexahydro-4H-pyrano[3,2-g]pteridin-8-yl]methoxy}phosphinato)oxy]phosphinato}adenosine + PPi in the cytosol. ATP:molybdopterin adenylyltransferase (EC 2.7.7.75), encoded by pdc:CDIF630_01900 or psub:Pelsub_P1356.
- Molybdate + 5'-O-{[({[(5aR,8R,9aR)-2-amino-4-oxo-6-sulfanyl-7-sulfido-3,5,5a,8,9a,10-hexahydro-4H-pyrano[3,2-g]pteridin-8-yl]methoxy}phosphinato)oxy]phosphinato}adenosine + H+ ⇌ Mo-molybdopterin + H2O + AMP in the cytosol. Adenylyl-Molybdopterin:Molybdate Molybdate Transferase (Amp-Forming) (EC 2.10.1.1), encoded by lxl:KDY119_02433 or aai:AARI_04680 or dde:Dde_3228 or vsa:VSAL_I1397 or cdf:CD630_10810 or iva:Isova_2221.
Subsystem: molybdenum cofactor biosynthesis

- Isochorismate + H2O ⇌ 2,3-Dihydroxy-2,3-dihydrobenzoate + Pyruvate in the cytosol. Isochorismate pyruvate-hydrolase (EC 3.3.2.1), encoded by thp:BG95_01290.
Subsystem: Biosynthesis of siderophore group nonribosomal peptides

- Corrinoid + H+ + 5-Methyltetrahydrofolate ⇌ Methylcorrinoid + Tetrahydrofolate in the cytosol. 5-Methyltetrahydrofolate:Corrinoid Co-Methyltransferase (EC 2.1.1.-, 2.1.1.258, 2.3.1.169), encoded by cdf:CD630_07270.
Subsystem: Carbon fixation pathways in prokaryotes

- N-Cyclohexylformamide + H+ ⇌ Cyclohexyl isocyanide + H2O in the cytosol. N-cyclohexylformamide hydro-lyase (EC 4.2.1.103), encoded by atp:ATR_0560 or mey:TM49_15320.
- 2-Oxepanone + H2O → 6-Hydroxyhexanoate + H+ in the cytosol. epsilon-Caprolactone lactonohydrolase (EC 3.1.1.-, 3.1.1.17), encoded by kphy:AOZ06_24390 or lmoi:VV02_16325.
Subsystem: Caprolactam degradation

- (S)-4-Hydroxymandelate + FMN ⇌ 4-Hydroxybenzoylformate + FMNH2 in the cytosol. rxn04482, encoded by cdc:CD196_2228 or pdc:CDIF630_01416.
Subsystem: Biosynthesis of vancomycin group antibiotics

- Dolichyl phosphate + H+ + GDP-mannose ⇌ Dolichyl phosphate D-mannose + GDP in the cytosol. GDPmannose:dolichyl-phosphate O-beta-D-mannosyltransferase (EC 2.4.1.83), encoded by clg:Calag_0379 or hals:D7D81_14135.
Subsystem: N-Glycan biosynthesis

- (R)-3-Hydroxybutanoate + NAD ⇌ NADH + H+ + Acetoacetate in the cytosol. 3-Hydroxybutanoate:Nad+ Oxidoreductase, Glyoxysome (EC 1.1.1.30), encoded by cdf:CD630_26790.
- H2O + Acetyl-CoA + Acetoacetyl-CoA → HMG-CoA + CoA + H+ in the cytosol. Acetyl-Coa:Acetoacetyl-Coa C-Acetyltransferase (Thioester-Hydrolysing, Carboxymethyl-Forming) (EC 2.3.3.10, 4.1.3.5), no gene assigned.
Subsystem: Synthesis and degradation of ketone bodies

- ATP + Dephospho-CoA ⇌ 2'-(5''-triphosphoribosyl)-3'-dephospho-CoA + Adenine in the cytosol. Atp:3'-Dephospho-Coa 5-Triphosphoribosyltransferase (EC 2.4.2.52, 2.7.8.25), encoded by auh:AWM75_07060.
Subsystem: citrate lyase activation

- H2O + Trehalose 6-phosphate ⇌ beta-D-Glucose + beta-D-Glucose 6-phosphate in the cytosol. R06113 (EC 3.2.1.122, 3.2.1.93), encoded by cdf:CD630_13380 or elp:P12B_c3817 or cdf:CD630_08640 or cdf:CD630_30600 or cdf:CD630_30910 or cdf:CD630_25090.
Subsystem: trehalose degradation I (low osmolarity)

- Lycopene → gamma-Carotene in the cytosol. Lycopene Beta-Cyclase (EC 5.5.1.19), encoded by ava:Ava_4521.
Subsystem: Carotenoid biosynthesis

- dTDP-L-mycarose + Demethyllactenocin ⇌ Demethylmacrocin + dTDP in the cytosol. Dtdp-L-Mycarose:Demethyllactenocin 4'-O-Alpha-Mycarosyltransferase (EC 2.4.1.-), encoded by ag:AAD41824.
Subsystem: Biosynthesis of 12-, 14- and 16-membered macrolides

- 15(S)-HPETE + 2 GSH → Oxidized glutathione + 15(S)-HETE + H2O in the cytosol. Glutathione: 15-HPETE oxidoreductase (EC 1.11.1.9), encoded by hyh:D3Y59_01250.
- 5(S)-HPETE + 2 GSH → 5-HETE + H2O + Oxidized glutathione in the cytosol. Glutathione: 5-HPETE oxidoreductase (EC 1.11.1.9), encoded by hyh:D3Y59_01250.
Subsystem: Arachidonic acid metabolism

- scyllo-Inositol + NADP ⇌ 2-Inosose + NADPH + H+ in the cytosol. scyllo-inositol:NADP+ oxidoreductase (EC 1.1.1.-, 1.1.1.371), encoded by lmn:LM5578_2362 or cdc:CD196_2699.
- (+)-chiro-inositol + NAD ⇌ (2R,3R,4S,5S,6R)-2,3,4,5,6-pentahydroxycyclohexanone + NADH + H+ in the cytosol. D-Chiro-Inositol:Nad+ Oxidoreductase (EC 1.1.1.18, 1.1.1.369), encoded by phy:AJ81_08215.
Subsystem: Inositol phosphate metabolism

- Glu-tRNA(Gln) + H2O + ATP + L-Glutamine ⇌ Gln-tRNA(Gln) + ADP + Phosphate + L-Glutamate + H+ in the cytosol. Glu-Trna(Gln):L-Glutamine Amido-Ligase(Adp-Forming) (EC 6.3.5.7), encoded by meth:MBMB1_0186.
Subsystem: Aminoacyl-tRNA biosynthesis

- (2-Naphthyl)methanol + NAD ⇌ 2-Naphthaldehyde + NADH + H+ in the cytosol. Alcohol:Nad+ Oxidoreductase (EC 1.1.1.1), encoded by cdf:CD630_03340 or toc:Toce_0214 or pdc:CDIF630_03250 or pdc:CDIF630_03291.
- 1-Naphthalenemethanol + NAD ⇌ 1-Naphthaldehyde + NADH + H+ in the cytosol. 1-Hydroxymethylnaphthalene:Nad+ Oxidoreductase (EC 1.1.1.1), encoded by cdf:CD630_03340 or toc:Toce_0214 or pdc:CDIF630_03250 or pdc:CDIF630_03291.
Subsystem: Naphthalene degradation

- Ciliatine + Pyruvate ⇌ L-Alanine + Phosphonoacetaldehyde in the cytosol. (2-Aminoethyl)phosphonate:pyruvate aminotransferase (EC 2.6.1.37), encoded by cdf:CD630_07400.
- Phosphonoacetaldehyde + H2O → Phosphate + H+ + Acetaldehyde in the cytosol. 2-Phosphonoacetaldehyde phosphonohydrolase (EC 3.11.1.1), encoded by cdc:CD196_2693.
Subsystem: Phosphonate and phosphinate metabolism

- Glycerone + Phosphoenolpyruvate → Pyruvate + Glycerone-phosphate in the cytosol. Phosphoenolpyruvate:glycerone phosphotransferase (EC 2.7.1.121), encoded by aua:M673_19535 or alf:CFBP5473_16445 or mant:BHD05_11420.
Subsystem: glycerol degradation V

- Estrone 3-sulfate + H2O → Estrone + Sulfate + H+ in the cytosol. Estrone 3-sulfate sulfohydrolase (EC 3.1.6.1, 3.1.6.2), encoded by vir:X953_15095.
Subsystem: Steroid hormone biosynthesis

- Plasmenylethanolamine + H2O ⇌ 2-Acyl-1-(1-alkenyl)-sn-glycero-3-phosphate + H+ + Aminoethanol in the cytosol. R07385 (EC 3.1.4.4), encoded by dex:HWD60_04795.
Subsystem: Ether lipid metabolism

- 3-Ketolactose + H2O ⇌ 3-Keto-beta-D-galactose + beta-D-Glucose in the cytosol. 3-Ketolactose Hydrolase (EC 3.2.1.23), encoded by mbas:ALGA_0699.
Subsystem: lactose degradation II

- Chloral hydrate + NADH + H+ ⇌ Trichloroethanol + H2O + NAD in the cytosol. Trichloroethanol:NAD+ oxidoreductase (EC 1.1.1.1), encoded by toc:Toce_0214.
Subsystem: Metabolism of xenobiotics by cytochrome P450

- Retinol + NAD ⇌ Retinal + NADH + H+ in the cytosol. Retinol Dehydrogenase (EC 1.1.1.1, 1.1.1.105), encoded by toc:Toce_0214.
Subsystem: Retinol metabolism

- 1,4-Androstadiene-3,17-dione + NADH + O2 + H+ → 9alpha-Hydroxyandrosta-1,4-diene-3,17-dione + H2O + NAD in the cytosol. Androsta-1,4-Diene-3,17-Dione,Nadh:Oxygen Oxidoreductase (9Alpha-Hydroxylating) (EC 1.14.13.142), encoded by gmr:GmarT_59890.
Subsystem: Steroid degradation

- Nitrite [extracellular] + Nitrate [extracellular] ⇌ Nitrate [cytosol] + Nitrite [cytosol]. nitrate transport in via nitrite antiport, no gene assigned.
Subsystem: nitrate reduction I (denitrification)

- 8 Reduced-ferredoxins + 16 H2O + 16 ATP + N2 ⇌ 8 Oxidized-ferredoxins + 16 ADP + 16 Phosphate + 2 NH3 + 6 H+ + H2 in the cytosol. NITROGENASE-RXN (EC 1.18.6.1), no gene assigned.
Subsystem: nitrogen fixation I (ferredoxin)

- 5-phosphomevalonate + H+ → H2O + CO2 + Isopentenyl phosphate in the cytosol. phosphomevalonate decarboxylase, no gene assigned.
Subsystem: mevalonate pathway II (archaea)

- Geranyldiphosphate → (-)-beta-Phellandrene + PPi + H+ in the cytosol. (-)-Beta-Phellandrene Synthase (EC 4.2.3.52), no gene assigned.
Subsystem: oleoresin monoterpene volatiles biosynthesis

- H2O + 4-Hydroxyphenylacetate ⇌ Acetate + Quinol in the cytosol. aryl-ester hydrolase (EC 3.1.1.-, 3.1.1.2), no gene assigned.
Subsystem: Bisphenol degradation

- 3 H+ + H2S + L-Aspartate4-semialdehyde + 2 Reduced-ferredoxins ⇌ H2O + Homocysteine + 2 Oxidized-ferredoxins in the cytosol. rxn41427_c (EC 2.8.1.m), no gene assigned.
Subsystem: L-methionine biosynthesis IV (archaea)

- 3 H2O + H2S + 6 Oxidized-ferredoxins ⇌ 6 H+ + Sulfite + 6 Reduced-ferredoxins in the cytosol. SULFITE-REDUCTASE-FERREDOXIN-RXN (EC 1.8.7.1), no gene assigned.
Subsystem: assimilatory sulfate reduction II

- H2O + H+ + p-Aminophenol ⇌ NH3 + Quinol in the cytosol. benzene-1,4-diol synthase (EC 3.5.4.-), no gene assigned.
Subsystem: 4-aminophenol degradation

- 2-carboxylate-4-methyl-5-beta-(ethyl adenosine 5-diphosphate) thiazole + H2O → CO2 + AMP + H+ + 4-Methyl-5--2-phosphoethyl-thiazole in the cytosol. Rxnqt-4301.C, no gene assigned.
Subsystem: thiazole biosynthesis III (eukaryotes)

- Undecaprenyl diphospho N-acetyl-glucosamine + UDP-N-acetyl-D-mannosamine ⇌ N-Acetyl-beta-D-mannosaminyl-1,4-N-acetyl-D- glucosaminyldiphosphoundecaprenol + UDP in the cytosol. Udp-N-Acetyl-D-Mannosamine:N-Acetyl-Beta-D-Glucosaminyldiphosphoundecaprenol Beta-1,4-N-Acetylmannosaminyltransferase (EC 2.4.1.187), no gene assigned.
Subsystem: poly(ribitol phosphate) wall teichoic acid biosynthesis I (B. subtilis)

- 4 H+ + Nitrite + 3 NADH-P-OR-NOP ⇌ 2 H2O + NH3 + 3 NAD(P)+ in the cytosol. Nitrite reductase (NAD(P)H) (EC 1.7.1.4), no gene assigned.
Subsystem: nitrate reduction V (assimilatory)

- NAD + Glycine + H2S → 3 H2O + H+ + Nicotinamide + 2-carboxylate-4-methyl-5-beta-(ethyl adenosine 5-diphosphate) thiazole in the cytosol. rxn45535_c (EC 2.4.2.59), no gene assigned.
Subsystem: thiazole component of thiamine diphosphate biosynthesis IV

- Pyruvate + L-Aspartate4-semialdehyde → Dihydrodipicolinate + 2 H2O + H+ in the cytosol. L-Aspartate-4-Semialdehyde Hydro-Lyase (Adding Pyruvate And Cyclizing) (EC 4.2.1.52), no gene assigned.
Subsystem: L-lysine biosynthesis I

- H2O [extracellular] + ATP [cytosol] + 3 H+ [extracellular] ⇌ ADP [cytosol] + Phosphate [cytosol] + 4 H+ [cytosol]. Coupling Factors (F0, F1 And Cf1) (EC 3.6.3.14, 7.1.2.2), no gene assigned.
Subsystem: ATP biosynthesis

- 2 Fe2+ [extracellular] ⇌ 2 Fe2+ [cytosol]. RXN-9458.ce, no gene assigned.
Subsystem: iron reduction and absorption